Path2Models BMID000000140507: Terpenoid backbone biosynthesis
Organism: Listeria monocytogenes serotype 4b (strain F2365)
23 reactions and 21 genes.
The model assigns no subsystems; reactions are grouped by the KEGG pathway of their KEGG reaction, so a group may be only a fragment of its pathway. Arrows are two-way because the pipeline did not curate directions.

- H(+) + CoA + (3S)-3-hydroxy-3-methylglutaryl-CoA(5-) ⇌ acetoacetyl-CoA(4-) + H2O + acetyl-CoA(4-) in the intracellular. acetyl-CoA:acetoacetyl-CoA C-acetyltransferase (thioester-hydrolysing, carboxymethyl-forming) (EC 2.3.3.10, 4.1.3.5), encoded by LMOf2365_1434. KEGG R01978.
- CoA + acetoacetyl-CoA(4-) ⇌ 2 acetyl-CoA(4-) in the intracellular. Acetyl-CoA:acetyl-CoA C-acetyltransferase (EC 2.3.1.16, 2.3.1.9), encoded by LMOf2365_1433. KEGG R00238.
- H(+) + pyruvate + D-glyceraldehyde 3-phosphate ⇌ CO(2) + 1-deoxy-D-xylulose 5-phosphate(2-) in the intracellular. 1-Deoxy-D-xylulose-5-phosphate pyruvate-lyase (carboxylating) (EC 2.2.1.7), encoded by LMOf2365_1382. KEGG R05636.
- H(+) + CO(2) + ADP + Isopentenyl diphosphate + phosphate ⇌ ATP + (R)-Mevalonate-5-diphosphate in the intracellular. ATP:(R)-5-diphosphomevalonate carboxy-lyase (adding ATP; isopentenyl-diphosphate-forming) (EC 4.1.1.33), encoded by LMOf2365_0012. KEGG R01121.
- (R)-Mevalonate-5-diphosphate + ADP ⇌ H(+) + ATP + (R)-5-phosphonatomevalonate(3-) in the intracellular. ATP:(R)-5-phosphomevalonate phosphotransferase (EC 2.7.4.2), encoded by LMOf2365_0013. KEGG R03245.
- H(+) + (R)-5-phosphonatomevalonate(3-) + ADP ⇌ ATP + (R)-mevalonate in the intracellular. ATP:(R)-mevalonate 5-phosphotransferase (EC 2.7.1.36), encoded by LMOf2365_0011. KEGG R02245.
- 2 H(+) + 2 NADH(2-) + (3S)-3-hydroxy-3-methylglutaryl-CoA(5-) ⇌ CoA + (R)-mevalonate + 2 NAD(+) in the intracellular. (R)-Mevalonate:NAD+ oxidoreductase (CoA-acetylating) (EC 1.1.1.88), encoded by LMOf2365_0844. KEGG R02081.
- 2 H(+) + (3S)-3-hydroxy-3-methylglutaryl-CoA(5-) + 2 NADPH ⇌ CoA + (R)-mevalonate + 2 NADP(+) in the intracellular. (R)-Mevalonate:NADP+ oxidoreductase (CoA acylating) (EC 1.1.1.34), encoded by LMOf2365_0844. KEGG R02082.
- H(+) + NADPH + 1-deoxy-D-xylulose 5-phosphate(2-) ⇌ 2-C-methyl-D-erythritol 4-phosphate(2-) + NADP(+) in the intracellular. 1-Deoxy-D-xylulose-5-phosphate isomeroreductase (EC 1.1.1.267), encoded by LMOf2365_1334. KEGG R05688.
- H(+) + diphosphate(3-) + 4-CDP-2-C-methyl-D-erythritol(2-) ⇌ H(+) + 2-C-methyl-D-erythritol 4-phosphate(2-) + CTP(3-) in the intracellular. CTP: 2-C-Methyl-D-erythritol 4-phosphate cytidylyltransferase (EC 2.7.7.60), encoded by LMOf2365_0247 or LMOf2365_1100. KEGG R05633.
- Dimethylallyl diphosphate + H2O + NADP(+) ⇌ H(+) + NADPH + 1-hydroxy-2-methyl-2-(E)-butenyl 4-diphosphate in the intracellular. dimethyallyl diphosphate:NADP+ oxidoreductase (EC 1.17.1.2), encoded by LMOf2365_1470. KEGG R07219.
- H(+) + 2-C-methyl-D-erythritol 2,4-cyclic diphosphate(2-) + 2 reduced ferredoxin ⇌ 2 oxidized ferredoxin + H2O + 1-hydroxy-2-methyl-2-(E)-butenyl 4-diphosphate in the intracellular. (E)-4-hydroxy-3-methylbut-2-en-1-yl-diphosphate:oxidized ferredoxin oxidoreductase (hydrating) (EC 1.17.7.1), encoded by LMOf2365_1460. KEGG R08689.
- Dimethylallyl diphosphate + H2O + NAD(+) ⇌ H(+) + NADH(2-) + 1-hydroxy-2-methyl-2-(E)-butenyl 4-diphosphate in the intracellular. R08210 (EC 1.17.1.2), encoded by LMOf2365_1470. KEGG R08210.
- H2O + NADP(+) + Isopentenyl diphosphate ⇌ H(+) + NADPH + 1-hydroxy-2-methyl-2-(E)-butenyl 4-diphosphate in the intracellular. isopentenyl-diphosphate:NAD(P)+ oxidoreductase (EC 1.17.1.2), encoded by LMOf2365_1470. KEGG R05884.
- H2O + NAD(+) + Isopentenyl diphosphate ⇌ H(+) + NADH(2-) + 1-hydroxy-2-methyl-2-(E)-butenyl 4-diphosphate in the intracellular. isopentenyl-diphosphate:NAD+ oxidoreductase (EC 1.17.1.2), encoded by LMOf2365_1470. KEGG R08209.
- H(+) + 4-CDP-2-C-methyl-D-erythritol 2-phosphate + ADP ⇌ 4-CDP-2-C-methyl-D-erythritol(2-) + ATP in the intracellular. ATP:4-(Cytidine 5'-diphospho)-2-C-methyl-D-erythritol 2-phosphotransferase (EC 2.7.1.148), encoded by LMOf2365_0201. KEGG R05634.
- 4-CDP-2-C-methyl-D-erythritol 2-phosphate ⇌ 2-C-methyl-D-erythritol 2,4-cyclic diphosphate(2-) + CMP in the intracellular. 2-Phospho-4-(cytidine 5'-diphospho)-2-C-methyl-D-erythritol CMP-lyase (cyclizing) (EC 4.6.1.12), encoded by LMOf2365_0248. KEGG R05637.
- Dimethylallyl diphosphate ⇌ Isopentenyl diphosphate in the intracellular. Isopentenyl-diphosphate delta3-delta2-isomerase (EC 5.3.3.2), encoded by LMOf2365_1402. KEGG R01123.
- Dimethylallyl diphosphate + Isopentenyl diphosphate ⇌ Geranyl diphosphate + diphosphate(3-) in the intracellular. GPPSYN-RXN (EC 2.5.1.1, 2.5.1.10, 2.5.1.29), encoded by LMOf2365_1380. KEGG R01658.
- Geranyl diphosphate + Isopentenyl diphosphate ⇌ diphosphate(3-) + Farnesyl diphosphate in the intracellular. Geranyl-diphosphate:isopentenyl-diphosphate geranyltrans-transferase (EC 2.5.1.1, 2.5.1.10, 2.5.1.29), encoded by LMOf2365_1380. KEGG R02003.
- Farnesyl diphosphate + 8 Isopentenyl diphosphate ⇌ 8 diphosphate(3-) + Undecaprenyl diphosphate in the intracellular. (2E,6E)-farnesyl-diphosphate:isopentenyl-diphosphate cistransferase (adding 8 isopentenyl units) (EC 2.5.1.31), encoded by LMOf2365_1332. KEGG R06447.
- Farnesyl diphosphate + Isopentenyl diphosphate ⇌ diphosphate(3-) + Geranylgeranyl diphosphate in the intracellular. trans,trans-Farnesyl-diphosphate:isopentenyl-diphosphate farnesyltranstransferase (EC 2.5.1.29), encoded by LMOf2365_1380. KEGG R02061.
- Farnesyl diphosphate + 4 Isopentenyl diphosphate ⇌ 4 diphosphate(3-) + all-trans-Heptaprenyl diphosphate in the intracellular. (2E,6E)-farnesyl-diphosphate:isopentenyl-diphosphate farnesyltranstransferase (adding 4 isopentenyl units) (EC 2.5.1.30), encoded by LMOf2365_1959 or LMOf2365_1961 or LMOf2365_2613 or LMOf2365_2614. KEGG R09247.

Genes: LMOf2365_1433, LMOf2365_1434, LMOf2365_1382, LMOf2365_1334, LMOf2365_0247, LMOf2365_1100, LMOf2365_0201, LMOf2365_0248, LMOf2365_1460, LMOf2365_0011, LMOf2365_0844, LMOf2365_1470, LMOf2365_1402, LMOf2365_0012, LMOf2365_0013, LMOf2365_1380, LMOf2365_1332, LMOf2365_1959, LMOf2365_1961, LMOf2365_2613, LMOf2365_2614